One subsystem of Brevundimonas-naejangsanensis (paromita98/RECONSTRUCTION-OF-GENOME-SCALE-METABOLIC-MODEL), a genome-scale metabolic model of Brevundimonas naejangsanensis: 20 reactions.

- H2O + H+ + Adenosine → NH3 + Inosine in the cytosol. Adenosine aminohydrolase (EC 3.5.4.4), no gene assigned.
- Phosphate + Inosine ⇌ Ribose 1-phosphate + HYXN in the cytosol. inosine:phosphate alpha-D-ribosyltransferase (EC 2.4.2.1), no gene assigned.
- PRPP + HYXN → PPi + H+ + IMP in the cytosol. IMP:diphosphate phospho-D-ribosyltransferase (EC 2.4.2.8), no gene assigned.
- Phosphate + Deoxyinosine ⇌ HYXN + deoxyribose-1-phosphate in the cytosol. Deoxyinosine:orthophosphate ribosyltransferase (EC 2.4.2.1), no gene assigned.
- Phosphate + Deoxyguanosine ⇌ Guanine + deoxyribose-1-phosphate in the cytosol. Deoxyguanosine:orthophosphate ribosyltransferase (EC 2.4.2.1), no gene assigned.
- PRPP + Guanine → PPi + H+ + GMP in the cytosol. GMP:diphosphate 5-phospho-alpha-D-ribosyltransferase (EC 2.4.2.8), no gene assigned.
- Phosphate + Guanosine ⇌ Ribose 1-phosphate + Guanine in the cytosol. guanosine:phosphate alpha-D-ribosyltransferase (EC 2.4.2.1), no gene assigned.
- Phosphate + Adenosine ⇌ Adenine + Ribose 1-phosphate in the cytosol. Adenosine:phosphate alpha-D-ribosyltransferase (EC 2.4.2.1), no gene assigned.
- Adenine + PRPP → PPi + H+ + AMP in the cytosol. AMP:diphosphate phospho-D-ribosyltransferase (EC 2.4.2.8), no gene assigned.
- Phosphate + Deoxyadenosine ⇌ Adenine + deoxyribose-1-phosphate in the cytosol. Deoxyadenosine:orthophosphate ribosyltransferase (EC 2.4.2.1), no gene assigned.
- Phosphate + Deoxyuridine ⇌ Uracil + deoxyribose-1-phosphate in the cytosol. deoxyuridine:orthophosphate 2-deoxy-D-ribosyltransferase (EC 2.4.2.1), no gene assigned.
- Phosphate + Nebularine ⇌ Ribose 1-phosphate + Purine in the cytosol. purine-nucleoside:phosphate ribosyltransferase (EC 2.4.2.1), no gene assigned.
- Phosphate + N-Ribosylnicotinamide → H+ + Nicotinamide + Ribose 1-phosphate in the cytosol. N-Ribosylnicotinamide:orthophosphate ribosyltransferase (EC 2.4.2.1), no gene assigned.
- Phosphate + Nicotinate D-ribonucleoside → H+ + Ribose 1-phosphate + Niacin in the cytosol. Nicotinate D-ribonucleoside:orthophosphate ribosyltransferase (EC 2.4.2.1), no gene assigned.
- Phosphate + Xanthosine → Ribose 1-phosphate + XAN in the cytosol. Xanthosine:orthophosphate ribosyltransferase (EC 2.4.2.1), no gene assigned.
- PRPP + XAN → PPi + H+ + XMP in the cytosol. XMP:pyrophosphate phosphoribosyltransferase (EC 2.4.2.8), no gene assigned.
- H2O + H+ + Deoxyadenosine → NH3 + Deoxyinosine in the cytosol. Deoxyadenosine aminohydrolase (EC 3.5.4.4), no gene assigned.
- PRPP + Mercaptopurine ⇌ PPi + 6-Thioinosine 5'-monophosphate in the cytosol. 6-thioinosine 5'-monophosphate:diphosphate phospho-D-ribosyltransferase (EC 2.4.2.8), no gene assigned.
- PRPP + 6-Methylmercaptopurine → PPi + 6-Methylthioinosine-5'-monophosphate in the cytosol. 6-methylthiopurine 5'-monophosphate ribonucleotide:diphosphate phospho-D-ribosyltransferase (EC 2.4.2.8), no gene assigned.
- PRPP + Thioguanine ⇌ PPi + 6-Thioguanosine monophosphate in the cytosol. 6-thioguanosine monophosphate:diphosphate phospho-D-ribosyltransferase (EC 2.4.2.8), no gene assigned.

Subsystem: adenine and adenosine salvage III